Pathway: Glyoxylate and dicarboxylate metabolism - Wolbachia endosymbiont of Drosophila ananassae
KEGG pathway wea00630
Organism: Wolbachia endosymbiont of Drosophila ananassae (Prokaryotes > Bacteria > Alphaproteobacteria > Wolbachia)
The steps and any description are KEGG's general ones. This genome's genes are matched to them by orthology.
Class: Metabolism > Carbohydrate metabolism

Glyoxylate cycle (module M00012, partly present):
1. Acetyl-CoA + Oxaloacetate <=> Citrate. Citrate + CoA <=> Acetyl-CoA + H2O + Oxaloacetate (R00351, EC 2.3.3.1). Catalysed by citrate synthase: gltA (EA652_0981).
2. Citrate <=> cis-Aconitate. Citrate <=> cis-Aconitate + H2O (R01325, EC 4.2.1.3). Catalysed by aconitate hydratase A / 2-methylisocitrate dehydratase: acnA (EA652_0139).
3. cis-Aconitate <=> Isocitrate. Isocitrate <=> cis-Aconitate + H2O (R01900, EC 4.2.1.3). Catalysed by aconitate hydratase A / 2-methylisocitrate dehydratase: acnA.
4. Isocitrate => Glyoxylate. Reaction R00479. No gene is listed for this step.
5. Acetyl-CoA + Glyoxylate => (S)-Malate. Reaction R00472 or R00473 then R10612. No gene is listed for this step.
6. (S)-Malate <=> Oxaloacetate. (S)-Malate + NAD+ <=> Oxaloacetate + NADH + H+ (R00342, EC 1.1.1.37). Catalysed by malate dehydrogenase: mdh (EA652_1289).

Further reactions:
  Propanoyl-CoA => (S)-Methylmalonyl-CoA. ATP + Propanoyl-CoA + HCO3- <=> ADP + Orthophosphate + (S)-Methylmalonyl-CoA (R01859, EC 6.4.1.3). Catalysed by propionyl-CoA carboxylase alpha subunit: EA652_0311; propionyl-CoA carboxylase beta subunit: pccB (EA652_1123).
  2-Phosphoglycolate => Glycolate. 2-Phosphoglycolate + H2O <=> Glycolate + Orthophosphate (R01334, EC 3.1.3.18). Catalysed by phosphoglycolate phosphatase: EA652_1213.
  Glycine => L-Serine. 5,10-Methylenetetrahydrofolate + Glycine + H2O <=> Tetrahydrofolate + L-Serine (R00945, EC 2.1.2.1). Catalysed by glycine hydroxymethyltransferase: EA652_1058.
  Glycine => Ammonia. Glycine + Tetrahydrofolate + NAD+ <=> 5,10-Methylenetetrahydrofolate + Ammonia + CO2 + NADH + H+ (R01221, EC 1.4.1.27). Catalysed by dihydrolipoyl dehydrogenase: EA652_0484, EA652_0716.
  L-Glutamate => L-Glutamine. ATP + L-Glutamate + Ammonia <=> ADP + Orthophosphate + L-Glutamine (R00253, EC 6.3.1.2). Catalysed by glutamine synthetase: EA652_1347.
